28133.90 (emmamglass/PATHGENN): Purine metabolism
Organism: Prevotella nigrescens
67 reactions and 64 genes.
The model file names no subsystems; reactions are grouped by the subsystem or pathway that their identifiers have in BiGG, VMH, KEGG or MetaCyc, so a group may be only a fragment of its pathway.
The model names genes by KEGG entries, such as seon:BWZ22_11605. These are probably homologs, not this organism's own genes.

reaction | equation | compartment | EC | gene rule | PMID
rxn35429_c: Adenylate Cyclase, Nucleus | ATP → PPi + H+ + cAMP | cytosol | 4.6.1.1 | seon:BWZ22_11605 or rhl:LPU83_pLPU83d0820 or lep:Lepto7376_4199 or mgel:G5B37_01535 or bof:FQV39_14950 or ruj:E5Z56_03970 or scn:Solca_2394 or ter:Tery_3412 or pit:PIN17_A0622 | -
rxn35432_c: Adenosine 3',5'-Phosphate 5'-Nucleotidohydrolase, Nucleus | H2O + cAMP → AMP + H+ | cytosol | 3.1.4.17, 3.1.4.53 | ncv:NCAV_1099 | -
rxn35443_c: Guanylate Cyclase, Nucleus | GTP → cGMP + PPi + H+ | cytosol | 4.6.1.1, 4.6.1.2 | seon:BWZ22_11605 or rhl:LPU83_pLPU83d0820 or lep:Lepto7376_4199 or mgel:G5B37_01535 or bof:FQV39_14950 or ruj:E5Z56_03970 or scn:Solca_2394 or ter:Tery_3412 or pit:PIN17_A0622 | -
rxn01446_c: Deoxyguanosine:orthophosphate ribosyltransferase | Guanine + deoxyribose-1-phosphate → Deoxyguanosine + Phosphate | cytosol | 2.4.2.1, 2.4.2.4 | pit:PIN17_A1802 | -
rxn01352_c: dGTP triphosphohydrolase | H2O + dGTP ⇌ Triphosphate + Deoxyguanosine + H+ | cytosol | 3.1.5.1 | pit:PIN17_A0750 | -
rxn01985_c: Deoxyinosine:orthophosphate ribosyltransferase | HYXN + deoxyribose-1-phosphate → Deoxyinosine + Phosphate | cytosol | 2.4.2.1, 2.4.2.4 | pit:PIN17_A1802 | -
rxn19339_c: 2',3'-Cyclic GMP 3'-nucleotidohydrolase | 2',3'-Cyclic GMP + H2O ⇌ Gp + H+ | cytosol | 3.1.4.16 | pit:PIN17_A1181 | -
rxn17765_c: 3'-nucleotidase (GMP) | H2O + Gp → Phosphate + Guanosine | cytosol | 3.1.3.6 | pit:PIN17_A1181 | -
rxn30908_c: 5'-AMP nucleotidase | H2O + GMP ⇌ Phosphate + Guanosine | cytosol | 3.1.3.5 | dun:FDZ78_08885 or pdn:HMPREF9137_1223 or ble:BleG1_3371 or pit:PIN17_A1035 or afs:AFR_42125 or pit:PIN17_A0110 or gav:C5O27_18825 | -
rxn19338_c: 2',3'-Cyclic AMP 3'-nucleotidohydrolase | 2',3'-Cyclic AMP + H2O ⇌ 3'-AMP + H+ | cytosol | 3.1.4.16 | pit:PIN17_A1181 | -
rxn17763_c: 3'-Adenosine monophosphate phosphohydrolase | H2O + 3'-AMP → Phosphate + Adenosine | cytosol | 3.1.3.6 | pit:PIN17_A1181 | -
rxn30188_c: Purine Nucleoside Phosphorylase | Adenosine + Phosphate ⇌ Adenine + Ribose 1-phosphate | cytosol | 2.4.2.1 | pit:PIN17_A1802 | -
rxn01859_c: Deoxyadenosine:orthophosphate ribosyltransferase | Adenine + deoxyribose-1-phosphate → Deoxyadenosine + Phosphate | cytosol | 2.4.2.1 | pit:PIN17_A1802 | -
rxn01508_c: ATP:deoxyadenosine 5'-phosphotransferase | ATP + Deoxyadenosine ⇌ ADP + H+ + dAMP | cytosol | 2.7.1.76 | pit:PIN17_0289 or pit:PIN17_0290 | -
rxn33474_c: 2'-Deoxyadenosine 5'-monophosphate phosphohydrolase | dAMP + H2O → Phosphate + Deoxyadenosine | cytosol | 3.1.3.5 | dun:FDZ78_08885 or pdn:HMPREF9137_1223 or ble:BleG1_3371 or pit:PIN17_A1035 or afs:AFR_42125 or pit:PIN17_A0110 or gav:C5O27_18825 | -
rxn32473_c: Atp:Damp Phosphotransferase | ATP + H+ + dAMP ⇌ ADP + dADP | cytosol | 2.7.4.11, 2.7.4.3 | pit:PIN17_A1053 | -
rxn35439_c: dATP:pyruvate 2-O-phosphotransferase | dADP + Phosphoenolpyruvate + H+ ⇌ dATP + Pyruvate | cytosol | 2.7.1.40 | pit:PIN17_A1358 | -
rxn35442_c: GTP:pyruvate 2-O-phosphotransferase | Phosphoenolpyruvate + GDP + H+ ⇌ Pyruvate + GTP | cytosol | 2.7.1.40 | pit:PIN17_A1358 | -
rxn35430_c: dATP:pyruvate O2-phosphotransferase | Phosphoenolpyruvate + H+ + dGDP ⇌ dGTP + Pyruvate | cytosol | 2.7.1.40 | pit:PIN17_A1358 | -
rxn32974_c: 2'-Deoxyguanosine 5'-triphosphate diphosphohydrolase | H2O + dGTP → PPi + 2 H+ + dGMP | cytosol | 3.6.1.-, 3.6.1.19 | pit:PIN17_A0553 or bun:Bun01g_36390 | -
rxn32939_c: Dgmp Phosphotransferase | dGMP + ATP + H+ ⇌ dGDP + ADP | cytosol | 2.7.4.12, 2.7.4.8 | pit:PIN17_A0294 | -
rxn30429_c: 2'-Deoxyguanosine 5'-diphosphate:oxidized-thioredoxin | GDP + trdrd ⇌ H2O + dGDP + trdox | cytosol | 1.17.4.1 | pdn:HMPREF9137_0548 or pfus:ADJ77_10570 | -
rxn30428_c: 2'-Deoxyadenosine 5'-diphosphate:oxidized-thioredoxin | ADP + trdrd ⇌ H2O + dADP + trdox | cytosol | 1.17.4.1 | pdn:HMPREF9137_0548 or pfus:ADJ77_10570 | -
rxn32378_c: 2'-Deoxyguanosine 5'-monophosphate phosphohydrolase | H2O + dGMP → Phosphate + Deoxyguanosine | cytosol | 3.1.3.5 | dun:FDZ78_08885 or pdn:HMPREF9137_1223 or ble:BleG1_3371 or pit:PIN17_A1035 or afs:AFR_42125 or pit:PIN17_A0110 or gav:C5O27_18825 | -
rxn38024_c: ADENPRIBOSYLTRAN-RXN | PRPP + Adenine → PPi + AMP + H+ | cytosol | 2.4.2.7, 2.4.2.8 | pfus:ADJ77_04500 or pit:PIN17_A0524 | -
rxn01358_c: Inosine:Phosphate Alpha-D-Ribosyltransferase | HYXN + Ribose 1-phosphate → Inosine + Phosphate | cytosol | 2.4.2.1, 2.4.2.15 | pit:PIN17_A1802 | -
rxn30907_c: 5'-AMP nucleotidase | H2O + IMP ⇌ Phosphate + Inosine | cytosol | 3.1.3.5, 3.1.3.99 | dun:FDZ78_08885 or pdn:HMPREF9137_1223 or ble:BleG1_3371 or pit:PIN17_A1035 or afs:AFR_42125 or pit:PIN17_A0110 or gav:C5O27_18825 | -
rxn33382_c: Xanthosine:Orthophosphate Ribosyltransferase | XAN + Ribose 1-phosphate → Xanthosine + Phosphate | cytosol | 2.4.2.-, 2.4.2.1 | pit:PIN17_A1802 | -
rxn30189_c: Purine Nucleoside Phosphorylase | Guanine + Ribose 1-phosphate → Guanosine + Phosphate | cytosol | 2.4.2.1, 2.4.2.15 | pit:PIN17_A1802 | -
rxn38020_c: ADENOSINE-KINASE-RXN | ATP + Adenosine → ADP + AMP + H+ | cytosol | 2.7.1.20, 2.7.1.74 | pit:PIN17_0289 or pit:PIN17_0290 | -
rxn38233_c: 3.6.4.9-RXN | H2O + ATP → ADP + Phosphate + H+ | cytosol | 3.6.1.15, 3.6.1.3, 3.6.1.5 | mah:MEALZ_1645 or caw:Q783_08775 or pit:PIN17_A1841 or spat:A0O21_01265 or csb:CLSA_c42790 | -
rxn33490_c: Sulfate Adenylyltransferase | APS + PPi → Sulfate + ATP | cytosol | 2.7.7.4 | apb:SAR116_1532 or fte:Fluta_3921 or nde:NIDE0411 or swp:swp_1589 or bra:BRADO1063 or aol:S58_11700 or alus:STSP2_00020 | -
rxn27688_c: Adenylylsulfate Kinase | ATP + APS ⇌ 3-phosphoadenylylsulfate + ADP + H+ | cytosol | 2.7.1.25 | apb:SAR116_1532 or nde:NIDE0411 or bra:BRADO1063 or aol:S58_11700 or alus:STSP2_00020 | -
rxn32386_c: Diphosphate 5-Phospho-Alpha-D-Ribosyltransferase | PRPP + Guanine → PPi + H+ + GMP | cytosol | 2.4.2.22, 2.4.2.7, 2.4.2.8 | pit:PIN17_A1898 or pfus:ADJ77_04500 or pit:PIN17_A0524 | -
rxn32176_c: Guanylate Kinase | GMP + ATP + H+ ⇌ GDP + ADP | cytosol | 2.7.4.8 | pit:PIN17_A0294 | -
rxn31973_c: 5'-Nucleotidase | H2O + AMP → Phosphate + Adenosine | cytosol | 3.1.3.5 | dun:FDZ78_08885 or pdn:HMPREF9137_1223 or ble:BleG1_3371 or pit:PIN17_A1035 or afs:AFR_42125 or pit:PIN17_A0110 or gav:C5O27_18825 | -
rxn35431_c: APS:ATP adenylyltransferase | ATP + APS → AppppA + Sulfate + H+ | cytosol | 2.7.7.53 | phh:AFB00_01140 | -
rxn35428_c: ADP:ATP adenylyltransferase | ATP + ADP → Phosphate + H+ + AppppA | cytosol | 2.7.7.53 | phh:AFB00_01140 | -
rxn33256_c: Guanine Deaminase | H2O + H+ + Guanine → NH3 + XAN | cytosol | 3.5.4.3 | pit:PIN17_A1488 | -
rxn33365_c: Xmp:Pyrophosphate Phosphoribosyltransferase | PRPP + XAN → PPi + H+ + XMP | cytosol | 2.4.2.22, 2.4.2.8 | pit:PIN17_A1898 or pfus:ADJ77_04500 | -
rxn27919_c: Gmp Synthetase | XMP + ATP + NH3 → PPi + AMP + 3 H+ + GMP | cytosol | 6.3.4.1, 6.3.5.2 | pit:PIN17_A1297 | -
rxn38134_c: GMP synthase | H2O + ATP + L-Glutamine + XMP → PPi + AMP + L-Glutamate + 3 H+ + GMP | cytosol | 6.3.5.2 | pit:PIN17_A1297 | -
rxn33762_c: Xanthosine 5'-Phosphate Phosphohydrolase | H2O + XMP → Phosphate + Xanthosine | cytosol | 3.1.3.5 | dun:FDZ78_08885 or pdn:HMPREF9137_1223 or ble:BleG1_3371 or pit:PIN17_A1035 or afs:AFR_42125 or pit:PIN17_A0110 or gav:C5O27_18825 | -
rxn27944_c: IMP dehydrogenase | H2O + NAD + IMP ⇌ NADH + H+ + XMP | cytosol | 1.1.1.205 | pit:PIN17_A0095 | -
rxn32969_c: Hypoxanthine Phosphoribosyltransferase | PRPP + HYXN → PPi + H+ + IMP | cytosol | 2.4.2.8 | pfus:ADJ77_04500 | -
rxn27686_c: ADENYLOSUCCINATE-SYNTHASE-RXN | GTP + L-Aspartate + IMP → Adenylosuccinate + Phosphate + GDP + 2 H+ | cytosol | 6.3.4.4 | pit:PIN17_A1619 | -
rxn27708_c: 6-N-(1,2-dicarboxyethyl)AMP AMP-lyase | Adenylosuccinate ⇌ AMP + Fumarate | cytosol | 4.3.2.2 | pit:PIN17_A1090 | -
rxn35698_c: 6-N-(1,2-Dicarboxyethyl)Amp Amp-Lyase | SAICAR ⇌ Fumarate + AICAR | cytosol | 4.3.2.2 | pit:PIN17_A1090 | -
rxn27692_c: 10-Formyltetrahydrofolate:5'-phosphoribosyl-5-amino-4- | 10-Formyltetrahydrofolate + AICAR ⇌ Tetrahydrofolate + FAICAR | cytosol | 2.1.2.3 | pit:PIN17_A1098 or alq:C7Y71_005445 | -
rxn32750_c: Phosphoribosylglycinamide Formyltransferase | 10-Formyltetrahydrofolate + GAR ⇌ H+ + Tetrahydrofolate + N-Formyl-GAR | cytosol | 2.1.2.2 | pit:PIN17_A1124 | -
rxn32174_c: Phosphoribosylformylglycinamidine Synthase | H2O + ATP + L-Glutamine + N-Formyl-GAR → ADP + Phosphate + L-Glutamate + H+ + 5'-Phosphoribosylformylglycinamidine | cytosol | 6.3.5.3 | pit:PIN17_A0297 | -
rxn32851_c: Phosphoribosylformylglycinamidine Cyclo-Ligase | 5'-Phosphoribosylformylglycinamidine + ATP ⇌ AIR + ADP + Phosphate + H+ | cytosol | 6.3.3.1 | pit:PIN17_A1651 or clt:CM240_2724 | -
rxn30710_c: IMP 1,2-hydrolase (decyclizing) | FAICAR → IMP + H2O | cytosol | 2.1.2.3, 3.5.4.10 | pit:PIN17_A1098 or alq:C7Y71_005445 | -
rxn27685_c: Adenylokinase | ATP + AMP + H+ ⇌ 2 ADP | cytosol | 2.7.4.3 | pit:PIN17_A1053 | -
rxn28100_c: Glutamine Ribosylpyrophosphate 5-Phosphate Amidotransferase | H2O + L-Glutamine + PRPP → PPi + L-Glutamate + H+ + 5-Phosphoribosylamine | cytosol | 2.4.2.14 | pit:PIN17_A1329 | -
rxn27916_c: Phosphoribosylglycinamide Synthetase | 5-Phosphoribosylamine + ATP + Glycine → ADP + Phosphate + H+ + GAR | cytosol | 6.3.4.13 | pit:PIN17_0477 | -
rxn33193_c: Gtp Diphosphokinase | ATP + GTP ⇌ AMP + 2 H+ + Guanosine 5'-triphosphate,3'-diphosphate | cytosol | 2.7.6.5 | pit:PIN17_0160 or pit:PIN17_A0115 | -
rxn33412_c: Guanosine-5'-Triphosphate,3'-Diphosphate Pyrophosphatase | Guanosine 5'-triphosphate,3'-diphosphate + H2O → Phosphate + H+ + Guanosine 3',5'-bis(diphosphate) | cytosol | 3.6.1.11, 3.6.1.40 | tav:G4V39_10830 | -
rxn33062_c: Guanosine-3',5'-bis(diphosphate) 3'-pyrophosphohydrolase | Guanosine 3',5'-bis(diphosphate) + H2O → PPi + GDP | cytosol | 3.1.7.2 | tea:KUI_1168 or pit:PIN17_0160 or pit:PIN17_A0115 | -
rxn02518_c: 2'-Deoxyinosine-5'-triphosphate pyrophosphohydrolase | dITP + H2O → dIMP + PPi + 2 H+ | cytosol | 3.6.1.-, 3.6.1.19 | pit:PIN17_A0553 or bun:Bun01g_36390 | -
rxn01962_c: XTP pyrophosphohydrolase | XTP + H2O → PPi + 2 H+ + XMP | cytosol | 3.6.1.-, 3.6.1.19, 3.6.1.66 | pit:PIN17_A0553 or bun:Bun01g_36390 | -
rxn33568_c: GTP diphosphohydrolase (diphosphate-forming) | H2O + GTP → PPi + 2 H+ + GMP | cytosol | 3.6.1.19, 3.6.1.8 | pit:PIN17_A0553 or bun:Bun01g_36390 | -
rxn32148_c: Inosine 5'-triphosphate pyrophosphohydrolase | H2O + ITP → PPi + 2 H+ + IMP | cytosol | 3.6.1.-, 3.6.1.19, 3.6.1.8 | pit:PIN17_A0553 or bun:Bun01g_36390 | -
rxn05115_c: 5-carboxyamino-1-(5-phospho-D-ribosyl)imidazole carboxymutase | 5'-Phosphoribosyl-4-carboxy-5-aminoimidazole → 5-phosphoribosyl-5-carboxyaminoimidazole + H+ | cytosol | 5.4.99.18 | pit:PIN17_A0568 | -
rxn03039_c: 1-(5'-Phosphoribosyl)-5-Amino-4-Imidazolecarboxamide:Pyrophosphate Phosphoribosyltransferase | 5-Amino-4-imidazolecarboxyamide + PRPP → AICAR + PPi + H+ | cytosol | 2.4.2.7 | pit:PIN17_A0524 | -
rxn37546_c: Phosphoribosylaminoimidazole-Succinocarboxamide Synthetase | ATP + L-Aspartate + 5'-Phosphoribosyl-4-carboxy-5-aminoimidazole → SAICAR + ADP + Phosphate + 2 H+ | cytosol | 6.3.2.6 | pit:PIN17_A1648 | -
rxn00114_c: ATP:carbamate phosphotransferase | ATP + CO2 + NH3 → ADP + 2 H+ + Carbamoylphosphate | cytosol | 2.7.2.2 | - | -

Genes: seon:BWZ22_11605, rhl:LPU83_pLPU83d0820, lep:Lepto7376_4199, mgel:G5B37_01535, bof:FQV39_14950, ruj:E5Z56_03970, scn:Solca_2394, ter:Tery_3412, pit:PIN17_A0622, pit:PIN17_A1098, alq:C7Y71_005445, pit:PIN17_A1802, pit:PIN17_A1181, mah:MEALZ_1645, caw:Q783_08775, pit:PIN17_A1841, spat:A0O21_01265, csb:CLSA_c42790, apb:SAR116_1532, fte:Fluta_3921, nde:NIDE0411, swp:swp_1589, bra:BRADO1063, aol:S58_11700, alus:STSP2_00020, pit:PIN17_A0294, pit:PIN17_A1297, tea:KUI_1168, pit:PIN17_0160, pit:PIN17_A0115, pit:PIN17_A1124, pit:PIN17_A1358, pit:PIN17_A1898, pfus:ADJ77_04500, pit:PIN17_A0524, tav:G4V39_10830, dun:FDZ78_08885, pdn:HMPREF9137_1223, ble:BleG1_3371, pit:PIN17_A1035, afs:AFR_42125, pit:PIN17_A0110, gav:C5O27_18825, pit:PIN17_0289, pit:PIN17_0290, phh:AFB00_01140, pit:PIN17_A1488, pit:PIN17_A1619, pit:PIN17_0477, pit:PIN17_A1053, pit:PIN17_A1329, pit:PIN17_A0750, pit:PIN17_A0553, bun:Bun01g_36390, pit:PIN17_A0095, pit:PIN17_A1651, clt:CM240_2724, pit:PIN17_A0568, pdn:HMPREF9137_0548, pfus:ADJ77_10570, pit:PIN17_A1648, pit:PIN17_A0297, pit:PIN17_A1090, ncv:NCAV_1099